DF (cumbof/muODE): stearate biosynthesis IV
Organism: an organism or community that the file does not name
100 reactions and 8 genes.

1. Butanoate:CoA ligase (AMP-forming), EC 6.2.1.2, 6.2.1.3
   ATP + CoA + Butyrate => PPi + H+ + AMP + Butyryl-CoA  (cytosol)
   Genes: CP102279_1_1815

2. Palmitate:CoA ligase (AMP-forming), EC 6.2.1.2, 6.2.1.3
   ATP + CoA + Palmitate => PPi + H+ + AMP + Palmitoyl-CoA  (cytosol)
   Genes: CP102279_1_1815

3. FACOAL140(ISO), EC 6.2.1.2, 6.2.1.3
   ATP + CoA + fa1 => PPi + AMP + fa1coa  (cytosol)
   Genes: CP102279_1_1815

4. FACOAL150(anteiso), EC 6.2.1.2, 6.2.1.3
   ATP + CoA + fa4 => PPi + AMP + fa4coa  (cytosol)
   Genes: CP102279_1_1815

5. FACOAL150(ISO), EC 6.2.1.2, 6.2.1.3
   ATP + CoA + fa3 => PPi + AMP + fa3coa  (cytosol)
   Genes: CP102279_1_1815

6. FACOAL160(ISO), EC 6.2.1.2, 6.2.1.3
   ATP + CoA + fa6 => PPi + AMP + fa6coa  (cytosol)
   Genes: CP102279_1_1815

7. FACOAL170(anteiso), EC 6.2.1.2, 6.2.1.3
   ATP + CoA + fa12 => PPi + AMP + fa12coa  (cytosol)
   Genes: CP102279_1_1815

8. FACOAL170(ISO), EC 6.2.1.2, 6.2.1.3
   ATP + CoA + fa11 => PPi + AMP + fa11coa  (cytosol)
   Genes: CP102279_1_1815

9. (3R)-3-Hydroxybutanoyl-[acyl-carrier-protein] hydro-lyase, EC 4.2.1.59
   (R)-3-Hydroxybutanoyl-[acyl-carrier protein] => H2O + But-2-enoyl-[acyl-carrier protein]  (cytosol)

10. 3-hydroxyacyl-[acyl-carrier-protein] dehydratase (n-C4:0), EC 4.2.1.59
   (R)-3-Hydroxyacyl-[acyl-carrier protein] <=> H2O + But-2-enoyl-[acyl-carrier protein]  (cytosol)

11. (3R)-3-Hydroxybutanoyl-[acyl-carrier-protein] hydro-lyase, EC 2.3.1.85, 2.3.1.86
   D-3-Hydroxyhexanoyl-[acp] <=> H2O + (2E)-Hexenoyl-[acp]  (cytosol)
   Genes: CP102279_1_1815 or CP102279_1_2615

12. (3R)-3-Hydroxypalmitoyl-[acyl-carrier-protein] hydro-lyase, EC 2.3.1.85, 2.3.1.86
   R-3-hydroxypalmitoyl-acyl-carrierprotein- <=> H2O + (2E)-Hexadecenoyl-[acp]  (cytosol)
   Genes: CP102279_1_1815 or CP102279_1_2615

13. (3R)-3-Hydroxybutanoyl-[acyl-carrier-protein] hydro-lyase, EC 2.3.1.85, 2.3.1.86
   (R)-3-Hydroxyoctanoyl-[acyl-carrier protein] => H2O + (2E)-Octenoyl-[acp]  (cytosol)
   Genes: CP102279_1_1815 or CP102279_1_2615

14. (3R)-3-Hydroxypalmitoyl-[acyl-carrier-protein] hydro-lyase, EC 2.3.1.85, 2.3.1.86
   HMA <=> H2O + (2E)-Tetradecenoyl-[acp]  (cytosol)
   Genes: CP102279_1_1815 or CP102279_1_2615

15. (3R)-3-Hydroxypalmitoyl-[acyl-carrier-protein]:NADP+ oxidoreductase, EC 1.1.1.100
   NADP + R-3-hydroxypalmitoyl-acyl-carrierprotein- <=> H+ + NADPH + 3-oxohexadecanoyl-acp  (cytosol)
   Genes: CP102279_1_1815 or CP102279_1_2615

16. (3R)-3-Hydroxyhexanoyl-[acyl-carrier-protein]:NADP+ oxidoreductase, EC 1.1.1.100
   NADP + D-3-Hydroxyhexanoyl-[acp] <=> H+ + NADPH + 3-Oxohexanoyl-[acp]  (cytosol)
   Genes: CP102279_1_1815 or CP102279_1_2615

17. (3R)-3-Hydroxybutanoyl-[acyl-carrier protein]:NADP+ oxidoreductase, EC 1.1.1.100
   NADP + (R)-3-Hydroxybutanoyl-[acyl-carrier protein] <=> H+ + NADPH + Acetoacetyl-ACP  (cytosol)
   Genes: CP102279_1_1815 or CP102279_1_2615

18. (3R)-3-Hydroxydodecanoyl-[acyl-carrier-protein]:NADP+ oxidoreductase, EC 1.1.1.100
   NADP + D-3-Hydroxydodecanoyl-[acp] <=> H+ + NADPH + 3-oxododecanoyl-acp  (cytosol)
   Genes: CP102279_1_1815 or CP102279_1_2615

19. (3R)-3-Hydroxyoctanoyl-[acyl-carrier-protein]:NADP+ oxidoreductase, EC 1.1.1.100
   NADP + (R)-3-Hydroxyoctanoyl-[acyl-carrier protein] <=> H+ + NADPH + 3-oxooctanoyl-acp  (cytosol)
   Genes: CP102279_1_1815 or CP102279_1_2615

20. (3R)-3-Hydroxytetradecanoyl-[acyl-carrier-protein]:NADP+ oxidoreductase, EC 1.1.1.100
   NADP + HMA <=> H+ + NADPH + 3-oxotetradecanoyl-acp  (cytosol)
   Genes: CP102279_1_1815 or CP102279_1_2615

21. Octanoyl-[acyl-carrier protein]:malonyl-[acyl-carrier-protein] C-acyltransferase (decarboxylating), EC 2.3.1.179, 2.3.1.41
   H+ + Octanoyl-ACP + Malonyl-acyl-carrierprotein- => CO2 + 3-oxodecanoyl-acp + ACP  (cytosol)
   Genes: CP102279_1_1815 or CP102279_1_2614 or CP102279_1_2615 or CP102279_1_2619

22. (3R)-3-Hydroxydecanoyl-[acyl-carrier-protein]:NADP+ oxidoreductase, EC 1.1.1.100
   H+ + NADPH + 3-oxodecanoyl-acp => NADP + (R)-3-Hydroxydecanoyl-[acyl-carrier protein]  (cytosol)
   Genes: CP102279_1_1815 or CP102279_1_2615

23. (3R)-3-Hydroxybutanoyl-[acyl-carrier-protein] hydro-lyase, EC 2.3.1.85, 2.3.1.86
   (R)-3-Hydroxydecanoyl-[acyl-carrier protein] <=> H2O + (2E)-Decenoyl-[acp]  (cytosol)
   Genes: CP102279_1_1815 or CP102279_1_2615

24. Tetradecanoyl-[acyl-carrier protein]:malonyl-[acyl-carrier-protein] C-acyltransferase (decarboxylating), EC 2.3.1.179, 2.3.1.41
   H+ + Myristoyl-ACP + Malonyl-acyl-carrierprotein- => CO2 + 3-oxohexadecanoyl-acp + ACP  (cytosol)
   Genes: CP102279_1_1815 or CP102279_1_2614 or CP102279_1_2615 or CP102279_1_2619

25. dodecanoyl-[acyl-carrier-protein]:malonyl-[acyl-carrier-protein] C-acyltransferase (decarboxylating), EC 2.3.1.179, 2.3.1.41
   H+ + Dodecanoyl-ACP + Malonyl-acyl-carrierprotein- => CO2 + 3-oxotetradecanoyl-acp + ACP  (cytosol)
   Genes: CP102279_1_1815 or CP102279_1_2614 or CP102279_1_2615 or CP102279_1_2619

26. butyryl-[acyl-carrier protein]:malonyl-[acyl-carrier-protein] C-acyltransferase (decarboxylating), EC 2.3.1.179, 2.3.1.41
   H+ + Butyryl-ACP + Malonyl-acyl-carrierprotein- => CO2 + 3-Oxohexanoyl-[acp] + ACP  (cytosol)
   Genes: CP102279_1_1815 or CP102279_1_2614 or CP102279_1_2615 or CP102279_1_2619

27. Acyl-[acyl-carrier-protein]:malonyl-[acyl-carrier-protein] C-acyltransferase (decarboxylating), EC 2.3.1.179, 2.3.1.41
   H+ + Malonyl-acyl-carrierprotein- + Acetyl-ACP => CO2 + Acetoacetyl-ACP + ACP  (cytosol)
   Genes: CP102279_1_1815 or CP102279_1_2614 or CP102279_1_2615 or CP102279_1_2619

28. Decanoyl-[acyl-carrier protein]:malonyl-[acyl-carrier-protein] C-acyltransferase (decarboxylating), EC 2.3.1.179, 2.3.1.41
   H+ + Decanoyl-ACP + Malonyl-acyl-carrierprotein- => CO2 + 3-oxododecanoyl-acp + ACP  (cytosol)
   Genes: CP102279_1_1815 or CP102279_1_2614 or CP102279_1_2615 or CP102279_1_2619

29. hexanoyl-[acyl-carrier protein]:malonyl-[acyl-carrier-protein] C-acyltransferase (decarboxylating), EC 2.3.1.179, 2.3.1.41
   H+ + Hexanoyl-ACP + Malonyl-acyl-carrierprotein- => CO2 + 3-oxooctanoyl-acp + ACP  (cytosol)
   Genes: CP102279_1_1815 or CP102279_1_2614 or CP102279_1_2615 or CP102279_1_2619

30. 4-methyl-3-oxo-hexanoyl-ACP:NADP+ oxidoreductase, EC 1.1.1.100
   H+ + NADPH + 4-methyl-3-oxo-hexanoyl-ACP <=> NADP + 4-methyl-3-hydroxy-hexanoyl-ACP  (cytosol)
   Genes: CP102279_1_2615

31. 6-methyl-3-oxo-octanoyl-ACP:NADP+ oxidoreductase, EC 1.1.1.100
   H+ + NADPH + 6-methyl-3-oxo-octanoyl-ACP <=> NADP + 6-methyl-3-hydroxy-octanoyl-ACP  (cytosol)
   Genes: CP102279_1_2615

32. 8-methyl-3-oxo-decanoyl-ACP:NADP+ oxidoreductase, EC 1.1.1.100
   H+ + NADPH + 8-methyl-3-oxo-decanoyl-ACP <=> NADP + 8-methyl-3-hydroxy-decanoyl-ACP  (cytosol)
   Genes: CP102279_1_2615

33. 10-methyl-3-oxo-dodecanoyl-ACP:NADP+ oxidoreductase, EC 1.1.1.100
   H+ + NADPH + 10-methyl-3-oxo-dodecanoyl-ACP <=> NADP + 10-methyl-3-hydroxy-dodecanoyl-ACP  (cytosol)
   Genes: CP102279_1_2615

34. 12-methyl-3-oxo-tetra-decanoyl-ACP:NADP+ oxidoreductase, EC 1.1.1.100
   H+ + NADPH + 12-methyl-3-oxo-tetra-decanoyl-ACP <=> NADP + 12-methyl-3-hydroxy-tetra-decanoyl-ACP  (cytosol)
   Genes: CP102279_1_2615

35. 14-methyl-3-oxo-hexa-decanoyl-ACP:NADP+ oxidoreductase, EC 1.1.1.100
   H+ + NADPH + 14-methyl-3-oxo-hexa-decanoyl-ACP <=> NADP + 14-methyl-3-hydroxy-hexa-decanoyl-ACP  (cytosol)
   Genes: CP102279_1_2615

36. 5-methyl-3-oxo-hexanoyl-ACP:NADP+ oxidoreductase, EC 1.1.1.100
   H+ + NADPH + 5-methyl-3-oxo-hexanoyl-ACP <=> NADP + 5-methyl-3-hydroxy-hexanoyl-ACP  (cytosol)
   Genes: CP102279_1_2615

37. 7-methyl-3-oxo-octanoyl-ACP:NADP+ oxidoreductase, EC 1.1.1.100
   H+ + NADPH + 7-methyl-3-oxo-octanoyl-ACP <=> NADP + 7-methyl-3-hydroxy-octanoyl-ACP  (cytosol)
   Genes: CP102279_1_2615

38. 9-methyl-3-oxo-decanoyl-ACP:NADP+ oxidoreductase, EC 1.1.1.100
   H+ + NADPH + 9-methyl-3-oxo-decanoyl-ACP <=> NADP + 9-methyl-3-hydroxy-decanoyl-ACP  (cytosol)
   Genes: CP102279_1_2615

39. 11-methyl-3-oxo-dodecanoyl-ACP:NADP+ oxidoreductase, EC 1.1.1.100
   H+ + NADPH + 11-methyl-3-oxo-dodecanoyl-ACP <=> NADP + 11-methyl-3-hydroxy-dodecanoyl-ACP  (cytosol)
   Genes: CP102279_1_2615

40. 13-methyl-3-oxo-tetra-decanoyl-ACP:NADP+ oxidoreductase, EC 1.1.1.100
   H+ + NADPH + 13-methyl-3-oxo-tetra-decanoyl-ACP <=> NADP + 13-methyl-3-hydroxy-tetra-decanoyl-ACP  (cytosol)
   Genes: CP102279_1_2615

41. 15-methyl-3-oxo-hexa-decanoyl-ACP:NADP+ oxidoreductase, EC 1.1.1.100
   H+ + NADPH + 15-methyl-3-oxo-hexa-decanoyl-ACP <=> NADP + 15-methyl-3-hydroxy-hexa-decanoyl-ACP  (cytosol)
   Genes: CP102279_1_2615

42. 4-methyl-3-oxo-pentanoyl-ACP:NADP+ oxidoreductase, EC 1.1.1.100
   H+ + NADPH + 4-methyl-3-oxo-pentanoyl-ACP <=> NADP + 4-methyl-3-hydroxy-pentanoyl-ACP  (cytosol)
   Genes: CP102279_1_2615

43. 6-methyl-3-oxo-heptanoyl-ACP:NADP+ oxidoreductase, EC 1.1.1.100
   H+ + NADPH + 6-methyl-3-oxo-heptanoyl-ACP <=> NADP + 6-methyl-3-hydroxy-heptanoyl-ACP  (cytosol)
   Genes: CP102279_1_2615

44. 8-methyl-3-oxo-nonanoyl-ACP:NADP+ oxidoreductase, EC 1.1.1.100
   H+ + NADPH + 8-methyl-3-oxo-nonanoyl-ACP <=> NADP + 8-methyl-3-hydroxy-nonanoyl-ACP  (cytosol)
   Genes: CP102279_1_2615

45. 10-methyl-3-oxo-undecanoyl-ACP:NADP+ oxidoreductase, EC 1.1.1.100
   H+ + NADPH + 10-methyl-3-oxo-undecanoyl-ACP <=> NADP + 10-methyl-3-hydroxy-undecanoyl-ACP  (cytosol)
   Genes: CP102279_1_2615

46. 12-methyl-3-oxo-tridecanoyl-ACP:NADP+ oxidoreductase, EC 1.1.1.100
   H+ + NADPH + 12-methyl-3-oxo-tridecanoyl-ACP <=> NADP + 12-methyl-3-hydroxy-tridecanoyl-ACP  (cytosol)
   Genes: CP102279_1_2615

47. 14-methyl-3-oxo-pentadecanoyl-ACP:NADP+ oxidoreductase, EC 1.1.1.100
   H+ + NADPH + 14-methyl-3-oxo-pentadecanoyl-ACP <=> NADP + 14-methyl-3-hydroxy-pentadecanoyl-ACP  (cytosol)
   Genes: CP102279_1_2615

48. 3-Hydroxyoctodecanoyl-ACP:NADP+ oxidoreductase, EC 1.1.1.100
   H+ + NADPH + 3-Oxooctodecanoyl-ACP <=> NADP + 3-Hydroxyoctodecanoyl-ACP  (cytosol)
   Genes: CP102279_1_2615

49. Dodecanoyl-[acyl-carrier-protein] hydrolase, EC 3.1.2.21
   H2O + Dodecanoyl-ACP => H+ + ACP + ddca  (cytosol)
   Genes: CP102279_1_1593 or CP102279_1_2232 or CP102279_1_2234 or CP102279_1_686

50. acyl-coenzyme A ligase, EC 6.2.1.2, 6.2.1.3
   ATP + CoA + ddca => PPi + H+ + AMP + Lauroyl-CoA  (cytosol)
   Genes: CP102279_1_1815

51. (3R)-3-Hydroxypalmitoyl-[acyl-carrier protein] hydro-lyase, EC 4.2.1.59
   R-3-hydroxypalmitoyl-acyl-carrierprotein- <=> H2O + 2-Hexadecenoyl-[acyl-carrier protein]  (cytosol)

52. 3-oxoacyl-[acyl-carrier-protein] synthase (n-C12:1), EC 2.3.1.179, 2.3.1.41
   H+ + Malonyl-acyl-carrierprotein- + cis-dec-3-enoyl-[acyl-carrier protein] => CO2 + ACP + 3-oxo-cis-dodec-5-enoyl-[acyl-carrier protein]  (cytosol)
   Genes: CP102279_1_2614

53. 3-oxoacyl-[acyl-carrier-protein] reductase (n-C12:1), EC 1.1.1.100
   H+ + NADPH + 3-oxo-cis-dodec-5-enoyl-[acyl-carrier protein] <=> NADP + (R)-3-hydroxy-cis-dodec-5-enoyl-[acyl-carrier protein]  (cytosol)
   Genes: CP102279_1_2615

54. 3-hydroxyacyl-[acyl-carrier-protein] dehydratase (n-C12:1), EC 4.2.1.59
   (R)-3-hydroxy-cis-dodec-5-enoyl-[acyl-carrier protein] => H2O + trans-3-cis-5-dodecenoyl-[acyl-carrier protein]  (cytosol)

55. 3-oxoacyl-[acyl-carrier-protein] synthase (n-C14:1), EC 2.3.1.179, 2.3.1.41
   H+ + Malonyl-acyl-carrierprotein- + cis-dodec-5-enoyl-[acyl-carrier protein] => CO2 + ACP + 3-oxo-cis-myristol-7-eoyl-[acyl-carrier protein]  (cytosol)
   Genes: CP102279_1_2614

56. 3-oxoacyl-[acyl-carrier-protein] reductase (n-C14:1), EC 1.1.1.100
   H+ + NADPH + 3-oxo-cis-myristol-7-eoyl-[acyl-carrier protein] <=> NADP + (R)-3-hydroxy-cis-myristol-7-eoyl-[acyl-carrier protein]  (cytosol)
   Genes: CP102279_1_2615

57. 3-hydroxyacyl-[acyl-carrier-protein] dehydratase (n-C14:1), EC 4.2.1.59
   (R)-3-hydroxy-cis-myristol-7-eoyl-[acyl-carrier protein] => H2O + trans-3-cis-7-myristoleoyl-[acyl-carrier protein]  (cytosol)

58. 3-oxoacyl-[acyl-carrier-protein] synthase (n-C16:1), EC 2.3.1.179, 2.3.1.41
   H+ + Malonyl-acyl-carrierprotein- + Tetradecenoyl-ACP => CO2 + ACP + 3-oxo-cis-palm-9-eoyl-[acyl-carrier protein]  (cytosol)
   Genes: CP102279_1_2614

59. 3-oxoacyl-[acyl-carrier-protein] reductase (n-C16:1), EC 1.1.1.100
   H+ + NADPH + 3-oxo-cis-palm-9-eoyl-[acyl-carrier protein] <=> NADP + (R)-3-hydroxy-cis-palm-9-eoyl-[acyl-carrier protein]  (cytosol)
   Genes: CP102279_1_2615

60. 3-hydroxyacyl-[acyl-carrier-protein] dehydratase (n-C16:1), EC 4.2.1.59
   (R)-3-hydroxy-cis-palm-9-eoyl-[acyl-carrier protein] => H2O + trans-3-cis-9-palmitoleoyl-[acyl-carrier protein]  (cytosol)

61. 3-oxoacyl-[acyl-carrier-protein] synthase (n-C18:0), EC 2.3.1.179, 2.3.1.41
   H+ + Malonyl-acyl-carrierprotein- + Palmitoyl-ACP => CO2 + ACP + 3-Oxooctadecanoyl-[acyl-carrier protein]  (cytosol)
   Genes: CP102279_1_2614

62. 3-oxoacyl-[acyl-carrier-protein] reductase (n-C18:0), EC 1.1.1.100
   H+ + NADPH + 3-Oxooctadecanoyl-[acyl-carrier protein] <=> NADP + R-3-Hydroxyoctadecanoyl-acyl-carrierprotein-  (cytosol)
   Genes: CP102279_1_2615

63. 3-hydroxyacyl-[acyl-carrier-protein] dehydratase (n-C18:0), EC 4.2.1.59
   R-3-Hydroxyoctadecanoyl-acyl-carrierprotein- => H2O + trans-octadec-2-enoyl-[acyl-carrier protein]  (cytosol)

64. 3-oxoacyl-[acyl-carrier-protein] synthase (n-C18:1), EC 2.3.1.179, 2.3.1.41
   H+ + Malonyl-acyl-carrierprotein- + Hexadecenoyl-ACP => CO2 + ACP + 3-oxo-cis-vacc-11-enoyl-[acyl-carrier protein]  (cytosol)
   Genes: CP102279_1_2614

65. 3-oxoacyl-[acyl-carrier-protein] reductase (n-C18:1), EC 1.1.1.100
   H+ + NADPH + 3-oxo-cis-vacc-11-enoyl-[acyl-carrier protein] <=> NADP + (R)-3-hydroxy-cis-vacc-11-enoyl-[acyl-carrier protein]  (cytosol)
   Genes: CP102279_1_2615

66. 3-hydroxyacyl-[acyl-carrier-protein] dehydratase (n-C18:1), EC 4.2.1.59
   (R)-3-hydroxy-cis-vacc-11-enoyl-[acyl-carrier protein] => H2O + trans-3-cis-11-vacceoyl-[acyl-carrier protein]  (cytosol)

67. fatty-acyl-ACP hydrolase, EC 3.1.2.14
   H2O + Decanoyl-ACP => H+ + ACP + Decanoate  (cytosol)

68. fatty-acid--CoA ligase (decanoate), peroxisomal, EC 6.2.1.2, 6.2.1.3
   ATP + CoA + Decanoate => PPi + H+ + AMP + Decanoyl-CoA  (cytosol)
   Genes: CP102279_1_1815

69. fatty-acyl-ACP hydrolase, EC 3.1.2.14
   H2O + Myristoyl-ACP => H+ + ACP + Myristic acid  (cytosol)

70. acyl-coenzyme A ligase, EC 6.2.1.2, 6.2.1.3
   ATP + CoA + Myristic acid => PPi + H+ + AMP + Myristoyl-CoA  (cytosol)
   Genes: CP102279_1_1815

71. fatty-acyl-ACP hydrolase, EC 3.1.2.14
   H2O + Octanoyl-ACP => H+ + ACP + octanoate  (cytosol)

72. octanoyl-CoA ligase, EC 6.2.1.2, 6.2.1.3
   ATP + CoA + octanoate => PPi + H+ + AMP + Octanoyl-CoA  (cytosol)
   Genes: CP102279_1_1815

73. fatty-acid-CoA ligase (decanoate transport via vectoral Co-A coupling), EC 6.2.1.2, 6.2.1.3
   ATP [cytosol] + CoA [cytosol] + H+ [extracellular space] + Decanoate [extracellular space] => PPi [cytosol] + 2 H+ [cytosol] + AMP [cytosol] + Decanoyl-CoA [cytosol]
   Genes: CP102279_1_1815

74. fatty-acid-CoA ligase (dodecanoate transport via vectoral Co-A coupling), EC 6.2.1.2, 6.2.1.3
   ATP [cytosol] + CoA [cytosol] + H+ [extracellular space] + ddca [extracellular space] => PPi [cytosol] + 2 H+ [cytosol] + AMP [cytosol] + Lauroyl-CoA [cytosol]
   Genes: CP102279_1_1815

75. fatty-acid-CoA ligase (tetradecanoate transport via vectoral Co-A coupling), EC 6.2.1.2, 6.2.1.3
   ATP [cytosol] + CoA [cytosol] + H+ [extracellular space] + Myristic acid [extracellular space] => PPi [cytosol] + 2 H+ [cytosol] + AMP [cytosol] + Myristoyl-CoA [cytosol]
   Genes: CP102279_1_1815

76. fatty-acid-CoA ligase (tetradecenoate transport via vectoral Co-A coupling), EC 6.2.1.2, 6.2.1.3
   ATP [cytosol] + CoA [cytosol] + H+ [extracellular space] + tetradecenoate [extracellular space] => PPi [cytosol] + H+ [cytosol] + AMP [cytosol] + Tetradecenoyl-CoA [cytosol]
   Genes: CP102279_1_1815

77. fatty-acid-CoA ligase (hexadecanoate transport via vectoral Co-A coupling), EC 6.2.1.2, 6.2.1.3
   ATP [cytosol] + CoA [cytosol] + H+ [extracellular space] + Palmitate [extracellular space] => PPi [cytosol] + 2 H+ [cytosol] + AMP [cytosol] + Palmitoyl-CoA [cytosol]
   Genes: CP102279_1_1815

78. fatty-acid-CoA ligase (hexadecenoate transport via vectoral Co-A coupling), EC 6.2.1.2, 6.2.1.3
   ATP [cytosol] + CoA [cytosol] + H+ [extracellular space] + hexadecenoate [extracellular space] => PPi [cytosol] + H+ [cytosol] + AMP [cytosol] + Hexadecenoyl-CoA [cytosol]
   Genes: CP102279_1_1815

79. fatty-acid-CoA ligase (octadecanoate transport via vectoral Co-A coupling), EC 6.2.1.2, 6.2.1.3
   ATP [cytosol] + CoA [cytosol] + H+ [extracellular space] + ocdca [extracellular space] => PPi [cytosol] + 2 H+ [cytosol] + AMP [cytosol] + strcoa [cytosol]
   Genes: CP102279_1_1815

80. fatty-acid-CoA ligase (octadecenoate transport via vectoral Co-A coupling), EC 6.2.1.2, 6.2.1.3
   ATP [cytosol] + CoA [cytosol] + H+ [extracellular space] + octadecenoate [extracellular space] => PPi [cytosol] + H+ [cytosol] + AMP [cytosol] + Octadecenoyl-CoA [cytosol]
   Genes: CP102279_1_1815

81. fatty-acid-CoA ligase (hexanoate transport via vectoral Co-A coupling), EC 6.2.1.2, 6.2.1.3
   ATP [cytosol] + CoA [cytosol] + H+ [extracellular space] + Hexanoate [extracellular space] => PPi [cytosol] + 2 H+ [cytosol] + AMP [cytosol] + Hexanoyl-CoA [cytosol]
   Genes: CP102279_1_1815

82. fatty-acid-CoA ligase (octanoate transport via vectoral Co-A coupling), EC 6.2.1.2, 6.2.1.3
   ATP [cytosol] + CoA [cytosol] + H+ [extracellular space] + octanoate [extracellular space] => PPi [cytosol] + 2 H+ [cytosol] + AMP [cytosol] + Octanoyl-CoA [cytosol]
   Genes: CP102279_1_1815

83. fatty-acid--CoA ligase (octadecynoate), EC 6.2.1.2, 6.2.1.3
   ATP + CoA + octadecynoate => PPi + AMP + Octadecynoyl-CoA  (cytosol)
   Genes: CP102279_1_1815

84. fatty-acyl-ACP hydrolase, EC 3.1.2.14
   H2O + Octadecanoyl-ACP => H+ + ACP + ocdca  (cytosol)

85. acyl-coenzyme A ligase, EC 6.2.1.2, 6.2.1.3
   ATP + CoA + ocdca => PPi + H+ + AMP + strcoa  (cytosol)
   Genes: CP102279_1_1815

86. fatty-acid--CoA ligase (Iso-C16:1), EC 6.2.1.2, 6.2.1.3
   ATP + CoA + Fatty acid (Iso-C16:1) <=> PPi + H+ + AMP + Iso-C16:1 CoA  (cytosol)
   Genes: CP102279_1_1815

87. fatty-acid--CoA ligase (anteiso-C17:1), EC 6.2.1.2, 6.2.1.3
   ATP + CoA + Fatty acid (Anteiso-C17:1) <=> PPi + H+ + AMP + Anteiso-C17:1 CoA  (cytosol)
   Genes: CP102279_1_1815

88. fatty-acid--CoA ligase (Iso-C17:1), EC 6.2.1.2, 6.2.1.3
   ATP + CoA + Fatty acid (Iso-C17:1) <=> PPi + H+ + AMP + Iso-C17:1 CoA  (cytosol)
   Genes: CP102279_1_1815

89. fatty-acid--CoA ligase (Iso-C14:0), EC 6.2.1.2, 6.2.1.3
   ATP + CoA + fa1 => PPi + AMP + Iso-C14:0 CoA  (cytosol)
   Genes: CP102279_1_1815

90. fatty-acid--CoA ligase (anteiso-C15:0), EC 6.2.1.2, 6.2.1.3
   ATP + CoA + fa4 => PPi + AMP + Anteiso-C15:0 CoA  (cytosol)
   Genes: CP102279_1_1815

91. fatty-acid--CoA ligase (Iso-C15:0), EC 6.2.1.2, 6.2.1.3
   ATP + CoA + fa3 => PPi + AMP + Iso-C15:0 CoA  (cytosol)
   Genes: CP102279_1_1815

92. fatty-acid--CoA ligase (Iso-C16:0), EC 6.2.1.2, 6.2.1.3
   ATP + CoA + fa6 => PPi + AMP + Iso-C16:0 CoA  (cytosol)
   Genes: CP102279_1_1815

93. fatty-acid--CoA ligase (Iso-C17:0), EC 6.2.1.2, 6.2.1.3
   ATP + CoA + fa11 => PPi + AMP + Iso-C17:0 CoA  (cytosol)
   Genes: CP102279_1_1815

94. acyl coa transferase (c18:1(c9)), EC 6.2.1.2, 6.2.1.3
   ATP + CoA + Oleate => PPi + H+ + AMP + cis-octadec-9-enoyl-coa  (cytosol)
   Genes: CP102279_1_1815

95. b-ketoacyl synthetase (Iso-C14:0), EC 2.3.1.179, 2.3.1.41
   12 H+ + 8 NADPH + 4 Malonyl-acyl-carrierprotein- + Iso-C6:0 ACP => 4 H2O + 4 CO2 + 8 NADP + 4 ACP + Iso-C14:0 ACP  (cytosol)
   Genes: CP102279_1_2614

96. b-ketoacyl synthetase (Iso-C15:0), EC 2.3.1.179, 2.3.1.41
   12 H+ + 8 NADPH + 4 Malonyl-acyl-carrierprotein- + Iso-C7:0 ACP => 4 H2O + 4 CO2 + 8 NADP + 4 ACP + iso-C15:0 ACP  (cytosol)
   Genes: CP102279_1_2614

97. b-ketoacyl synthetase (C15:0), EC 2.3.1.179, 2.3.1.41
   15 H+ + 10 NADPH + 5 Malonyl-acyl-carrierprotein- + Fatty Acid (n-C5:0 ACP) => 5 H2O + 5 CO2 + 10 NADP + 5 ACP + pentadecanoyl-ACP (n-C15:0ACP)  (cytosol)
   Genes: CP102279_1_2614

98. b-ketoacyl synthetase (Iso-C16:0), EC 2.3.1.179, 2.3.1.41
   15 H+ + 10 NADPH + 5 Malonyl-acyl-carrierprotein- + Iso-C6:0 ACP => 5 H2O + 5 CO2 + 10 NADP + 5 ACP + Iso-C16:0 ACP  (cytosol)
   Genes: CP102279_1_2614

99. b-ketoacyl synthetase (C17:0), EC 2.3.1.179, 2.3.1.41
   18 H+ + 12 NADPH + 6 Malonyl-acyl-carrierprotein- + Fatty Acid (n-C5:0 ACP) => 6 H2O + 6 CO2 + 12 NADP + 6 ACP + heptadecanoyl-ACP (n-C17:0ACP)  (cytosol)
   Genes: CP102279_1_2614

100. RXN-9548, EC 3.1.2.14
   H2O + Stearoyl-[acyl-carrier protein] => H+ + ACP + ocdca  (cytosol)